Triacylglycerol Degradation TG(18:3(6Z,9Z,12Z)/18:1(9Z)/18:1(11Z)) (SMP0013215, PW014079)

Organism: Arabidopsis thaliana
Category: Metabolite Pathway / Metabolic

Steps:
1. Water + TG(18:3(6Z,9Z,12Z)/18:1(9Z)/18:1(11Z)) => Hydrogen Ion + cis-Vaccenic acid + DG(18:3(6Z,9Z,12Z)/18:1(9Z)/0:0); catalysed by triacylglycerol lipase (SDP1); EC 3.1.1.3
2. Water + DG(18:3(6Z,9Z,12Z)/18:1(9Z)/0:0) => Gamma-Linolenic acid + MG(0:0/18:1(9Z)/0:0) + Hydrogen Ion; catalysed by diglyceride lipase (?); EC 3.1.1.34/3.1.1.79
3. MG(0:0/18:1(9Z)/0:0) => MG(18:1(9Z)/0:0/0:0); spontaneous
4. Water + MG(18:1(9Z)/0:0/0:0) => Glycerol + Oleic acid + Hydrogen Ion; catalysed by acylhydrolase (DSEL); EC 3.1.1.23
5. Glycerol + Adenosine triphosphate <=> Adenosine diphosphate + Hydrogen Ion + Glycerol 3-phosphate; catalysed by glycerol kinase (NHO1); EC 2.7.1.30
6. Transport: Glycerol 3-phosphate [Cytosol] => Glycerol 3-phosphate [Mitochondrial Inner Membrane]; transporter: glycerol 3-phosphate transporter (?)
7. Glycerol 3-phosphate + an electron-transfer quinone => Glycerone phosphate + electron-transfer quinol; catalysed by glycerol-3-phosphate dehydrogenase (SDP6); EC 1.1.5.3

Linked pathways:
diacylglycerol and triacylglycerol biosynthesis via TG(18:3(6Z,9Z,12Z)/18:1(9Z)/18:1(11Z))

Proteins:
glycerol kinase (NHO1, Q9M8L4); acylhydrolase (DSEL, O49523); glycerol 3-phosphate transporter (?, Z0Z000); glycerol-3-phosphate dehydrogenase (SDP6, Q9SS48); diglyceride lipase (?, Z0Z000); triacylglycerol lipase (SDP1, Q9LZA6)

Metabolites:
Adenosine diphosphate; Adenosine triphosphate; DG(18:3(6Z,9Z,12Z)/18:1(9Z)/0:0); Gamma-Linolenic acid; Glycerol; Glycerol 3-phosphate; Glycerone phosphate; Hydrogen Ion; MG(0:0/18:1(9Z)/0:0); MG(18:1(9Z)/0:0/0:0); Oleic acid; TG(18:3(6Z,9Z,12Z)/18:1(9Z)/18:1(11Z)); Water; an electron-transfer quinone; cis-Vaccenic acid; electron-transfer quinol

Description:
In higher plants, the primary seed storage reserve is triacylglycerol rather than carbohydrates. Thus, triacylglycerol degradation is an important pathway from which plants obtain energy for growth. First, triacylglycerol lipase, an enzyme localized to the oil body (storage vacuole) membrane, catalyzes the conversion of a triglyceride into a 1,2-diglyceride. Second, the predicted enzyme diglyceride lipase (coloured orange in the image) is theorized to catalyze the conversion of a 1,2-diglyceride iinto a 2-acylglycerol. Third, a 2-acylglycerol is spontaneously converted into a 1-monoglyceride. Fourth, acylhydrolase catalyzes the conversion of a 1-monoglyceride into glycerol. Fifth, glycerol kinase catalyzes the conversion of glycerol into glycerol 3-phosphate. Sixth, glycerol-3-phosphate dehydrogenase (coloured dark green in the image), localized to the mitochondrial inner membrane, catalyzes the conversion of glycerol 3-phosphate into glycerone phosphate.

References:
PMID 22303259, PMID 21477884, PMID 14756771, PMID 12586344, PMID 11130712, PMID 27862469, PMID 11130713